One subsystem of P1_F7 (Mvgnu/glyclact), a genome-scale metabolic model of an organism or community that the file does not name: 49 reactions and 1 gene.
The model file names no subsystems; reactions are grouped by the subsystem or pathway that their identifiers have in BiGG, VMH, KEGG or MetaCyc, so a group may be only a fragment of its pathway.

1. 2-oxobutanoate transport via diffusion (extracellular to periplasm)
   2-Oxobutanoate [extracellular space] <-> 2-Oxobutanoate [periplasm]
   Genes: GPOEDKCD_02937

2. 3-methylbutanoic acid transport via diffusion (extracellular to periplasm)
   3-Methylbutanoic acid [extracellular space] <-> 3-Methylbutanoic acid [periplasm]
   Genes: GPOEDKCD_02937

3. 4-hydroxybenzaldehyde transport via diffusion (extracellular to periplasm)
   4-Hydroxybenzaldehyde [extracellular space] <-> 4-Hydroxybenzaldehyde [periplasm]
   Genes: GPOEDKCD_02937

4. 4-Hydroxybenzoate transport (extracellular)
   4-Hydroxybenzoate [extracellular space] <-> 4-Hydroxybenzoate [periplasm]
   Genes: GPOEDKCD_02937

5. Arsenate transporter (extracellular to periplasm)
   Arsenate [extracellular space] <-> Arsenate [periplasm]
   Genes: GPOEDKCD_02937

6. Butanol transport via diffusion (extracellular to periplasm)
   Butanol [extracellular space] <-> Butanol [periplasm]
   Genes: GPOEDKCD_02937

7. Benzyl alcohol transport via diffusion (extraorganism to periplasm)
   Benzyl alcohol [periplasm] <-> Benzyl alcohol [extracellular space]
   Genes: GPOEDKCD_02937

8. Benzaldehyde transport via diffusion (Extra-organism to periplasm)
   Benzaldehyde [periplasm] <-> Benzaldehyde [extracellular space]
   Genes: GPOEDKCD_02937

9. Benzoate transport via diffusion (extracellular to periplasm)
   Benzoate [extracellular space] <-> Benzoate [periplasm]
   Genes: GPOEDKCD_02937

10. Cromate transport via diffusion (extracellular to periplasm)
   Chromate [extracellular space] <-> Chromate [periplasm]
   Genes: GPOEDKCD_02937

11. Guanine transport via diffusion (extracellular to periplasm)
   Guanine [extracellular space] <-> Guanine [periplasm]
   Genes: GPOEDKCD_02937

12. Isobutyrate transport via diffusion (extracellular to periplasm)
   Isobutyrate [extracellular space] <-> Isobutyrate [periplasm]
   Genes: GPOEDKCD_02937

13. L-cysteate transport via ABC system  (extracellular to periplasm)
   L-Cysteate [extracellular space] <-> L-Cysteate [periplasm]
   Genes: GPOEDKCD_02937

14. Oxalate:Formate antiporter (extracellular to periplasm)
   Oxalate [extracellular space] <-> Oxalate [periplasm]
   Genes: GPOEDKCD_02937

15. Propanol transport via diffusion (extracellular to periplasm)
   1-Propanol [extracellular space] <-> 1-Propanol [periplasm]
   Genes: GPOEDKCD_02937

16. Pentanoate transport via diffusion (extracellular to periplasm)
   Pentanoate [extracellular space] <-> Pentanoate [periplasm]
   Genes: GPOEDKCD_02937

17. Salmochelin S4 Fe III transport via ton system extracellular
   H+ [periplasm] + Salmochelin-S4-Fe-III [extracellular space] -> H+ [cytosol] + Salmochelin-S4-Fe-III [periplasm]

18. Toluene  outer membrane porin transport
   Toluene [extracellular space] <-> Toluene [periplasm]
   Genes: GPOEDKCD_02937

Boundary reactions, extracellular space, both ways: 2,5-diketo-D-gluconate; Cis 4 Hydroxy D proline; Trans 4 Hydroxy L proline; 5-Aminopentanoate; 6-Hydroxynicotinate; L alaninylhistidine; L alaninylleucine; L alaninylthreonine; L alaninyltryptophan; L-Carnosine; D-Lysine; D-Ornithine; L glycinylglutamine; L glycinylglutamate; Glycylglycine; L Glycinylmethionine; Glycylphenylalanine; L glycinylserine; Bicarbonate; L histidinylglycine; L histidinylhistidine; Leucylleucine; Pentanesulfonate; Vanillin; Vanillate.

Boundary reactions, extracellular space, leaves the system: Dodecanoate (n-C12:0); Maltose; 2 4 6 Trinitrotoluene.

Boundary reactions, periplasm, both ways: Flavin adenine dinucleotide oxidized; FMN C17H19N4O9P; 3 Hydroxy 4Z decenic acid.

Subsystem: Transport, Outer Membrane